Isoquinoline alkaloid biosynthesis in Sodalis glossinidius (strain morsitans)
Subsystem of Path2Models BMID000000141253, a genome-scale metabolic model of Sodalis glossinidius (strain morsitans). It holds 2 reactions and 3 genes.
The model assigns no subsystems; reactions are grouped by the KEGG pathway of their KEGG reaction, so a group may be only a fragment of its pathway. Arrows are two-way because the pipeline did not curate directions.

1. L-tyrosine:2-oxoglutarate aminotransferase, EC 2.6.1.1, 2.6.1.5, 2.6.1.57, 2.6.1.9
   2-oxoglutarate + L-tyrosine zwitterion <=> 3-(4-hydroxyphenyl)pyruvate + L-glutamate  (intracellular)
   Genes: SG1006 or SG1128 or SG2131

2. L-Tyrosine:oxygen oxidoreductase (deaminating), EC 1.4.3.2
   H(+) + H2O + dioxygen + L-tyrosine zwitterion <=> H(+) + NH4(+) + 3-(4-hydroxyphenyl)pyruvate + hydrogen peroxide  (intracellular)
   Genes: SG1006 or SG1128 or SG2131

Genes: SG1006, SG1128, SG2131